Aminosugar metabolism in Latilactobacillus curvatus
Subsystem of Latilactobacillus_curvatus_ELA204092_testmultiplegenomes (TheMEMOLab/SalmonMicrobialGenomeAtlas_SMGA), a genome-scale metabolic model of Latilactobacillus curvatus. It holds 11 reactions and 12 genes.

1. N-Acetylglucosamine-6-Phosphate Deacetylase, EC 3.5.1.25
   N-acetyl-D-glucosamine 6-phosphate(2-) + H2O -> Acetate + D-Glucosamine 6-phosphate  (cytosol)
   Genes: Latilactobacillus_curvatus_ELA204092__testmultiplegenomes.RAST.CDS.1780

2. Glucosamine-6-Phosphate Deaminase, EC 3.5.99.6
   D-Glucosamine 6-phosphate + H2O -> D-Fructose 6-phosphate + Ammonium  (cytosol)
   Genes: Latilactobacillus_curvatus_ELA204092__testmultiplegenomes.RAST.CDS.1594

3. Glutamine-Fructose-6-Phosphate Transaminase, EC 2.6.1.16
   D-Fructose 6-phosphate + L-glutamine -> D-Glucosamine 6-phosphate + L-glutamate  (cytosol)
   Genes: Latilactobacillus_curvatus_ELA204092__testmultiplegenomes.RAST.CDS.180

4. N-acetylgalactosamine-6-phosphate amidohydrolase
   N-Acetyl-D-galactosamine 6-phosphate + H2O -> Acetate + D-galactosamine-6-phosphate  (cytosol)
   Genes: Latilactobacillus_curvatus_ELA204092__testmultiplegenomes.RAST.CDS.1780

5. UDP-N-Acetylglucosamine Diphosphorylase, EC 2.7.7.23
   N-Acetyl-D-glucosamine 1-phosphate + H+ + UTP -> Diphosphate + UDP-N-acetyl-alpha-D-glucosamine(2-)  (cytosol)
   Genes: Latilactobacillus_curvatus_ELA204092__testmultiplegenomes.RAST.CDS.584 and Latilactobacillus_curvatus_ELA204092__testmultiplegenomes.RAST.CDS.584

6. UDP-N-acetylglucosamine 2-epimerase, EC 5.1.3.14
   UDP-N-acetyl-alpha-D-glucosamine(2-) <-> UDP-N-acetyl-D-mannosamine  (cytosol)
   Genes: Latilactobacillus_curvatus_ELA204092__testmultiplegenomes.RAST.CDS.1581

7. UDP-N-acetyl-D-glucosamine 2-epimerase (Hydrolysis), EC 3.2.1.183, 5.1.3.14, 5.1.3.7
   H2O + UDP-N-acetyl-alpha-D-glucosamine(2-) <-> N-acetyl-D-mannosamine + H+ + UDP  (cytosol)
   Genes: Latilactobacillus_curvatus_ELA204092__testmultiplegenomes.RAST.CDS.1581

8. N-Acetyl-D-Mannosamine Kinase, EC 2.7.1.60
   N-acetyl-D-mannosamine + ATP -> N-acetyl-D-mannosamine 6-phosphate(2-) + ADP + H+  (cytosol)
   Genes: Latilactobacillus_curvatus_ELA204092__testmultiplegenomes.RAST.CDS.1786 or Latilactobacillus_curvatus_ELA204092__testmultiplegenomes.RAST.CDS.1430

9. UDP-N-acetylglucosamine acyltransferase, EC 2.3.1.129
   (R)-3-Hydroxytetradecanoyl-[acyl-carrier protein] + UDP-N-acetyl-alpha-D-glucosamine(2-) <-> acyl carrier protein + UDP-3-O-(3-hydroxytetradecanoyl)-N-acetylglucosamine  (cytosol)
   Genes: Latilactobacillus_curvatus_ELA204092__testmultiplegenomes.RAST.CDS.1478

10. UDP-N-acetylglucosamine 1-carboxyvinyltransferase (EC 2.5.1.7)
   Phosphoenolpyruvate + UDP-N-acetyl-alpha-D-glucosamine(2-) <-> phosphate + UDP-N-acetyl-3-O-(1-carboxyvinyl)-D-glucosamine  (cytosol)
   Genes: Latilactobacillus_curvatus_ELA204092__testmultiplegenomes.RAST.CDS.1428 or Latilactobacillus_curvatus_ELA204092__testmultiplegenomes.RAST.CDS.532

11. UDPgalactopyranose mutase, EC 5.4.99.9
   UDP-D-galactose(2-) -> UDP-D-galacto-1,4-furanose  (cytosol)
   Genes: Latilactobacillus_curvatus_ELA204092__testmultiplegenomes.RAST.CDS.43 or Latilactobacillus_curvatus_ELA204092__testmultiplegenomes.RAST.CDS.1240

Genes: Latilactobacillus_curvatus_ELA204092__testmultiplegenomes.RAST.CDS.1780, Latilactobacillus_curvatus_ELA204092__testmultiplegenomes.RAST.CDS.1786, Latilactobacillus_curvatus_ELA204092__testmultiplegenomes.RAST.CDS.1430, Latilactobacillus_curvatus_ELA204092__testmultiplegenomes.RAST.CDS.1594, Latilactobacillus_curvatus_ELA204092__testmultiplegenomes.RAST.CDS.180, Latilactobacillus_curvatus_ELA204092__testmultiplegenomes.RAST.CDS.1581, Latilactobacillus_curvatus_ELA204092__testmultiplegenomes.RAST.CDS.1478, Latilactobacillus_curvatus_ELA204092__testmultiplegenomes.RAST.CDS.1428, Latilactobacillus_curvatus_ELA204092__testmultiplegenomes.RAST.CDS.532, Latilactobacillus_curvatus_ELA204092__testmultiplegenomes.RAST.CDS.584, Latilactobacillus_curvatus_ELA204092__testmultiplegenomes.RAST.CDS.43, Latilactobacillus_curvatus_ELA204092__testmultiplegenomes.RAST.CDS.1240